De Novo Triacylglycerol Biosynthesis TG(i-22:0/i-20:0/20:0) (SMP0042342, PW043246)

Organism: Homo sapiens
Category: Metabolic

Description:
A triglyceride (TG, triacylglycerol, TAG, or triacylglyceride) is an ester derived from glycerol and three fatty acids. Triglycerides are the main constituents of body fat in humans and other animals, as well as vegetable fat. They are also present in the blood to enable the bidirectional transference of adipose fat and blood glucose from the liver, and are a major component of human skin oils. (Wikipedia) De novo biosynthesis of triglycerides is also known as the phosphatidic acid pathway, and it is mainly associated with the liver and adipose tissue. All membrane-localized enzymes are coloured dark green in the image. First, dihydroxyacetone phosphate (or glycerone phosphate) from glycolysis is used by the cytosolic enzyme glycerol-3-phosphate dehydrogenase [NAD(+)] to synthesize sn-glycerol 3-phosphate. Second, the mitochondrial outer membrane enzyme glycerol-3-phosphate acyltransferase esterifies an acyl-group to the sn-1 position of sn-glycerol 3-phosphate to form 1-acyl-sn-glycerol 3-phosphate (lysophosphatidic acid or LPA). The next three steps are localized to the endoplasmic reticulum membrane. The enzyme 1-acyl-sn-glycerol-3-phosphate acyltransferase converts LPA into phosphatidic acid (1,2-diacyl-sn-glycerol 3-phosphate) by esterifying an acyl-group to the sn-2 position of the glycerol backbone. Next, magnesium-dependent phosphatidate phosphatase catalyzes the conversion of phosphatidic acid into diacylglycerol. Last, the enzyme diacylglycerol O-acyltransferase synthesizes triacylglycerol from diacylglycerol and a fatty acyl-CoA.

Proteins:
Glycerol-3-phosphate acyltransferase 1, mitochondrial (GPAM, Q9HCL2); Glycerol-3-phosphate dehydrogenase [NAD(+)], cytoplasmic (GPD1, P21695); 1-acyl-sn-glycerol-3-phosphate acyltransferase alpha (AGPAT1, Q99943); Diacylglycerol O-acyltransferase 1 (DGAT1, O75907); Phosphatidate phosphatase LPIN1 (LPIN1, Q14693)

Metabolites:
Coenzyme A; DG(i-22:0/i-20:0/0:0); Dihydroxyacetone phosphate; Eicosanoyl-CoA; Glycerol 3-phosphate; Hydrogen Ion; Isodocosanoyl-CoA; Isoeicosanoyl-CoA; LPA(i-22:0/0:0); NAD; NADH; PA(i-22:0/i-20:0); Phosphate; TG(i-22:0/i-20:0/20:0); Water

Reactions:
1. NADH + Dihydroxyacetone phosphate + Hydrogen Ion => NAD + Glycerol 3-phosphate; catalysed by Glycerol-3-phosphate dehydrogenase [NAD(+)], cytoplasmic (GPD1)
2. Isodocosanoyl-CoA + Glycerol 3-phosphate => Coenzyme A + LPA(i-22:0/0:0); catalysed by Glycerol-3-phosphate acyltransferase 1, mitochondrial (GPAM)
3. LPA(i-22:0/0:0) + Isoeicosanoyl-CoA => Coenzyme A + PA(i-22:0/i-20:0); catalysed by 1-acyl-sn-glycerol-3-phosphate acyltransferase alpha (AGPAT1)
4. Water + PA(i-22:0/i-20:0) => DG(i-22:0/i-20:0/0:0) + Phosphate; catalysed by Phosphatidate phosphatase LPIN1 (LPIN1)
5. Eicosanoyl-CoA + DG(i-22:0/i-20:0/0:0) => Coenzyme A + TG(i-22:0/i-20:0/20:0); catalysed by Diacylglycerol O-acyltransferase 1 (DGAT1)

Linked pathways:
Glycolysis via Dihydroxyacetone phosphate

References:
PMID 18238778, PMID 21873652, PMID 16214399, PMID 8944226, PMID 24549054, PMID 7772607, PMID 14702039, PMID 17974005